Lactobacillus salivarius strain CICC 23174 (Tjmoutinho/Lactobacillus): Glycerolipid metabolism
Organism: Ligilactobacillus salivarius
3 reactions and 5 genes.
The model file names no subsystems; reactions are grouped by the subsystem or pathway that their identifiers have in BiGG, VMH, KEGG or MetaCyc, so a group may be only a fragment of its pathway.

reaction | equation | compartment | EC | gene rule | PMID
glycerol:NAD+ 2-oxidoreductase | NAD + Glycerol ⇌ NADH + H+ + Glycerone | cytosol | 1.1.1.6 | 1624__SBML_DOT'SBML_DOT__peg_._410 or 1624__SBML_DOT'SBML_DOT__peg_._410 | -
ATP:glycerol 3-phosphotransferase | ATP + Glycerol ⇌ ADP + H+ + Glycerol-3-phosphate | cytosol | 2.7.1.30 | 1624__SBML_DOT'SBML_DOT__peg_._320 | -
Glycerol:NAD+ oxidoreductase | NAD + Glycerol ⇌ NADH + H+ + D-Glyceraldehyde | cytosol | 1.1.1.-, 1.1.1.1, 1.1.1.21 | 1624__SBML_DOT'SBML_DOT__peg_._1682 or 1624__SBML_DOT'SBML_DOT__peg_._1757 or 1624__SBML_DOT'SBML_DOT__peg_._468 | -

Genes: 1624__SBML_DOT'SBML_DOT__peg_._410, 1624__SBML_DOT'SBML_DOT__peg_._320, 1624__SBML_DOT'SBML_DOT__peg_._1682, 1624__SBML_DOT'SBML_DOT__peg_._1757, 1624__SBML_DOT'SBML_DOT__peg_._468